Cardiolipin Biosynthesis CL(18:0/22:5(4Z,7Z,10Z,13Z,16Z)/22:5(7Z,10Z,13Z,16Z,19Z)/20:5(5Z,8Z,11Z,14Z,17Z)) (SMP0213456)

Organism: Homo sapiens
Category: Metabolite Pathway / Metabolic

Description
Cardiolipin (CL) is an important component of the inner mitochondrial membrane where it constitutes about 20% of the total lipid composition. It is essential for the optimal function of numerous enzymes that are involved in mitochondrial energy metabolism (Wikipedia). Cardiolipin biosynthesis occurs mainly in the mitochondria, but there also exists an alternative synthesis route for CDP-diacylglycerol that takes place in the endoplasmic reticulum. This second route may supplement this pathway. All membrane-localized enzymes are coloured dark green in the image. First, dihydroxyacetone phosphate (or glycerone phosphate) from glycolysis is used by the cytosolic enzyme glycerol-3-phosphate dehydrogenase [NAD(+)] to synthesize sn-glycerol 3-phosphate. Second, the mitochondrial outer membrane enzyme glycerol-3-phosphate acyltransferase esterifies an acyl-group to the sn-1 position of sn-glycerol 3-phosphate to form 1-acyl-sn-glycerol 3-phosphate (lysophosphatidic acid or LPA). Third, the enzyme 1-acyl-sn-glycerol-3-phosphate acyltransferase converts LPA into phosphatidic acid (PA or 1,2-diacyl-sn-glycerol 3-phosphate) by esterifying an acyl-group to the sn-2 position of the glycerol backbone. PA is then transferred to the inner mitochondrial membrane to continue cardiolipin synthesis. Fourth, magnesium-dependent phosphatidate cytidylyltransferase catalyzes the conversion of PA into CDP-diacylglycerol. Fifth, CDP-diacylglycerol--glycerol-3-phosphate 3-phosphatidyltransferase synthesizes phosphatidylglycerophosphate (PGP). Sixth, phosphatidylglycerophosphatase and protein-tyrosine phosphatase dephosphorylates PGP to form phosphatidylglycerol (PG). Last, cardiolipin synthase catalyzes the synthesis of cardiolipin by transferring a phosphatidyl group from a second CDP-diacylglycerol to PG. It requires a divalent metal cation cofactor.

Reactions among these elements
1. Dihydroxyacetone phosphate + NADH => Glycerol 3-phosphate + NAD; catalysed by Glycerol-3-phosphate dehydrogenase [NAD(+)], cytoplasmic (GPD1)
2. LysoPA(18:0/0:0) + Osbondoyl-CoA => PA(18:0/22:5(4Z,7Z,10Z,13Z,16Z)) + Coenzyme A; catalysed by 1-Acyl-sn-glycerol-3-phosphate acyltransferase epsilon (AGPAT5)
3. Cytidine triphosphate + PA(18:0/22:5(4Z,7Z,10Z,13Z,16Z)) => Pyrophosphate + CDP-DG(18:0/22:5(4Z,7Z,10Z,13Z,16Z)); catalysed by Phosphatidate cytidylyltransferase 2 (CDS2)
4. CDP-DG(18:0/22:5(4Z,7Z,10Z,13Z,16Z)) + Glycerol 3-phosphate => PGP(18:0/22:5(4Z,7Z,10Z,13Z,16Z)) + Cytidine monophosphate; catalysed by CDP-diacylglycerol--glycerol-3-phosphate 3-phosphatidyltransferase, mitochondrial (PGS1)

Proteins
Glycerol-3-phosphate dehydrogenase [NAD(+)], cytoplasmic (GPD1, P21695); 1-Acyl-sn-glycerol-3-phosphate acyltransferase epsilon (AGPAT5, Q9NUQ2); Phosphatidate cytidylyltransferase 2 (CDS2, O95674); CDP-diacylglycerol--glycerol-3-phosphate 3-phosphatidyltransferase, mitochondrial (PGS1, Q32NB8); Phosphatidylglycerophosphatase and protein-tyrosine phosphatase 1 (PTPMT1, Q8WUK0); Cardiolipin synthase (CRLS1, Q9UJA2); Glycerol-3-phosphate acyltransferase

Genes in the diagram
GPAM

Metabolites
CDP-DG(18:0/22:5(4Z,7Z,10Z,13Z,16Z)); Coenzyme A; Cytidine monophosphate; Cytidine triphosphate; Dihydroxyacetone phosphate; Glycerol 3-phosphate; Heptadecanoyl-CoA; Hydrogen Ion; LysoPA(18:0/0:0); NAD; NADH; Osbondoyl-CoA; PA(18:0/22:5(4Z,7Z,10Z,13Z,16Z)); PG(16:0/16:0); PGP(18:0/22:5(4Z,7Z,10Z,13Z,16Z)); Phosphate; Pyrophosphate; Water

References
PMID 16678169, PMID 21173190, PMID 22409430, PMID 16460752, PMID 24549054, PMID 7772607, PMID 14702039, PMID 17974005